119602.565 (emmamglass/ProbioticsAndWomensHealth): Thiamine metabolism
Organism: Streptococcus dysgalactiae subsp. equisimilis
3 reactions and 4 genes.
The model file names no subsystems; reactions are grouped by the subsystem or pathway that their identifiers have in BiGG, VMH, KEGG or MetaCyc, so a group may be only a fragment of its pathway.
Gene identifiers with a prefix, such as sdg:SDE12394_09675, appear to be sequence matches in KEGG and can belong to other species.

reaction | equation | compartment | EC | gene rule | PMID
Rxnqt-4191.D | Thiamine phosphate + H2O → Thiamin + Phosphate + H+ | cytosol | 3.1.3.-, 3.1.3.100, 3.1.3.2 | sdg:SDE12394_09675 or salb:XNR_1589 or psuu:Psuf_007680 | -
Thiamine Pyrophosphokinase | ATP + Thiamin ⇌ AMP + TPP + H+ | cytosol | 2.7.6.2 | sds:SDEG_1944 | -
Thiamin Diphosphate Phosphohydrolase | TPP + H2O ⇌ Phosphate + H+ + Thiamine phosphate | cytosol | 3.6.1.15 | sdg:SDE12394_09675 or salb:XNR_1589 or psuu:Psuf_007680 | -